One subsystem of blankName (saracardoso/Metabolic_Models), a genome-scale metabolic model of Homo sapiens: 3 reactions and 3 genes.

reaction | equation | compartment | EC | gene rule | PMID
Heme Oxygenase 1 | 5 H+ + heme + 3 NADPH + 3 O2 => biliverdin + CO + Fe2+ + 3 H2O + 3 NADP+ | cytosol | 1.14.99.3 | HMOX1 or HMOX2 | 16356137
Bilirubin Di-Glucuronide Production | bilirubin-monoglucuronoside + UDP-glucuronate => bilirubin-bisglucuronoside + UDP | endoplasmic reticulum | - | UGT1A8 | 6806320, 19880533 Closed in the default model.
UDP-Glucuronosyltransferase 1-10 Precursor, Cytosol | bilirubin + UDP-glucuronate => bilirubin-monoglucuronoside + UDP | cytosol | - | - | 21749716 Closed in the default model.

Genes: HMOX1, HMOX2, UGT1A8

Subsystem: Heme degradation